KBase model GCF_000020205.1: Citrate cycle (TCA cycle)
Organism: Ralstonia pickettii 12J
11 reactions and 13 genes.
The model file names no subsystems; reactions are grouped by the subsystem or pathway that their identifiers have in BiGG, VMH, KEGG or MetaCyc, so a group may be only a fragment of its pathway.

1. (S)-malate:NAD+ oxidoreductase (rxn00248_c0), EC 1.1.1.299, 1.1.1.37
   NAD + L-Malate <=> NADH + Oxaloacetate + H+  (cytosol)
   Genes: RPIC_RS10585

2. acetyl-CoA:oxaloacetate C-acetyltransferase (thioester-hydrolysing) (rxn00256_c0), EC 2.3.3.1, 2.3.3.16, 2.3.3.3
   H2O + Acetyl-CoA + Oxaloacetate => CoA + H+ + Citrate  (cytosol)
   Genes: RPIC_RS20005 and RPIC_RS10550

3. citrate hydro-lyase (cis-aconitate-forming) (rxn00974_c0), EC 4.2.1.3, 4.2.1.4
   Citrate <=> H2O + cis-Aconitate  (cytosol)
   Genes: (RPIC_RS22150 and RPIC_RS22530) or RPIC_RS10610

4. isocitrate hydro-lyase (cis-aconitate-forming) (rxn01388_c0), EC 4.2.1.3
   Isocitrate <=> H2O + cis-Aconitate  (cytosol)
   Genes: (RPIC_RS22150 and RPIC_RS22530) or RPIC_RS10610

5. Succinate:CoA ligase (ADP-forming) (rxn00285_c0), EC 6.2.1.5
   ATP + CoA + Succinate <=> ADP + Phosphate + Succinyl-CoA  (cytosol)
   Genes: RPIC_RS02325 and RPIC_RS02330

6. succinyl-CoA:enzyme N6-(dihydrolipoyl)lysine S-succinyltransferase (rxn01872_c0), EC 2.3.1.61
   Succinyl-CoA + Dihydrolipoamide <=> CoA + S-Succinyldihydrolipoamide  (cytosol)
   Genes: RPIC_RS05460

7. 3-Carboxy-1-hydroxypropyl-ThPP:lipoamde (rxn02376_c0), EC 1.2.4.2
   Lipoamide + 3-Carboxy-1-hydroxypropyl-ThPP <=> TPP + S-Succinyldihydrolipoamide  (cytosol)
   Genes: RPIC_RS05455

8. 2-Oxoglutarate:Thiamin diphosphate 2-oxidoreductase(decarboxylating (rxn00441_c0), EC 1.2.4.2
   2-Oxoglutarate + TPP + H+ => CO2 + 3-Carboxy-1-hydroxypropyl-ThPP  (cytosol)
   Genes: RPIC_RS05455

9. (S)-malate hydro-lyase (fumarate-forming) (rxn00799_c0), EC 4.2.1.2
   L-Malate <=> H2O + Fumarate  (cytosol)
   Genes: RPIC_RS10340 or RPIC_RS20435

10. Isocitrate:NADP+ oxidoreductase (decarboxylating) (rxn01387_c0), EC 1.1.1.42
   NADP + Isocitrate <=> NADPH + H+ + Oxalosuccinate  (cytosol)
   Genes: RPIC_RS13555

11. oxalosuccinate carboxy-lyase (2-oxoglutarate-forming) (rxn00199_c0), EC 1.1.1.42, 4.1.1.-
   H+ + Oxalosuccinate => CO2 + 2-Oxoglutarate  (cytosol)
   Genes: RPIC_RS13555